2702.191 (emmamglass/bacterialvaginosis_interactions): Vitamin B6 metabolism
Organism: Gardnerella vaginalis
4 reactions and 2 genes.
The model file names no subsystems; reactions are grouped by the subsystem or pathway that their identifiers have in BiGG, VMH, KEGG or MetaCyc, so a group may be only a fragment of its pathway.
Identifiers like gvh:HMPREF9231_0704 are KEGG genes, often of other species, which seem to stand in for this genome's matching genes.

reaction | equation | compartment | EC | gene rule | PMID
O-Phospho-4-hydroxy-L-threonine phospho-lyase (adding water) | 4-(Phosphonooxy)-threonine + H2O -> 4-Hydroxy-L-threonine + Phosphate | cytosol | 4.2.3.1 | gvh:HMPREF9231_0704 | -
PYRIDOXINE-4-DEHYDROGENASE-RXN | Pyridoxol + NADP <-> Pyridoxal + NADPH + H+ | cytosol | 1.1.1.65 | gvg:HMPREF0421_20336 | -
ATP:pyridoxal 5'-phosphotransferase | ATP + Pyridoxal <-> Pyridoxal phosphate + ADP + H+ | cytosol | 2.7.1.35 | - | -
Pyridoxal 5-Phosphate Synthase | L-Glutamine + Glyceraldehyde3-phosphate + D-Ribulose5-phosphate -> 3 H2O + Phosphate + Pyridoxal phosphate + L-Glutamate + H+ | cytosol | - | - | -

Genes: gvh:HMPREF9231_0704, gvg:HMPREF0421_20336